KBase model GCF_001553955.1: Histidine metabolism
Organism: Faucicola osloensis
11 reactions and 11 genes.
The model file names no subsystems; reactions are grouped by the subsystem or pathway that their identifiers have in BiGG, VMH, KEGG or MetaCyc, so a group may be only a fragment of its pathway.

1. 5-Amino-2-oxopentanoate:2-oxoglutarate aminotransferase (rxn02320_c0), EC 2.6.1.9
   2-Oxoglutarate + L-histidinol-phosphate ⇌ L-Glutamate + imidazole acetol-phosphate  (cytosol)
   Genes: hisC [AXE82_RS03650] and hisC [AXE82_RS01275]
   KEGG R03243

2. 1-(5-phospho-D-ribosyl)-ATP:diphosphate phospho-alpha-D-ribosyl-transferase (rxn00789_c0), EC 2.4.2.17
   ATP + PRPP → PPi + H+ + Phosphoribosyl-ATP  (cytosol)
   Genes: hisG [AXE82_RS04215] or AXE82_RS00795
   KEGG R01071

3. Phosphoribosyl-ATP pyrophosphohydrolase (rxn02834_c0), EC 3.6.1.31
   H2O + Phosphoribosyl-ATP → PPi + 2 H+ + Phosphoribosyl-AMP  (cytosol)
   Genes: hisIE [AXE82_RS06095]
   KEGG R04035

4. 1-(5-phospho-D-ribosyl)-AMP 1,6-hydrolase (rxn02835_c0), EC 3.5.4.19
   H2O + Phosphoribosyl-AMP ⇌ phosphoribosylformiminoaicar-phosphate  (cytosol)
   Genes: hisIE [AXE82_RS06095]
   KEGG R04037

5. N-(5'-Phospho-D-ribosylformimino)-5-amino-1- (5''-phospho-D-ribosyl)-4-imidazolecarboxamide ketol-isomerase (rxn03175_c0), EC 5.3.1.16
   H+ + phosphoribosylformiminoaicar-phosphate ⇌ phosphoribulosylformimino-AICAR-phosphate  (cytosol)
   Genes: hisA [AXE82_RS08080]
   KEGG R04640

6. Imidazole-glycerol-3-phosphate synthase (rxn03135_c0), EC 2.4.2.-, 4.1.3.-, 4.3.2.10
   L-Glutamine + phosphoribulosylformimino-AICAR-phosphate → L-Glutamate + 2 H+ + D-erythro-imidazol-glycerol-phosphate + AICAR  (cytosol)
   Genes: hisF [AXE82_RS08190] and hisH [AXE82_RS06885]
   KEGG R04558

7. D-erythro-1-(Imidazol-4-yl)glycerol 3-phosphate hydro-lyase (rxn02473_c0), EC 4.2.1.19
   D-erythro-imidazol-glycerol-phosphate → H2O + imidazole acetol-phosphate  (cytosol)
   Genes: hisB [AXE82_RS07080]
   KEGG R03457

8. Imidazole acetaldehyde:NAD+ oxidoreductase (rxn02853_c0), EC 1.2.1.3
   H2O + NAD + Imidazole acetaldehyde → NADH + 2 H+ + 4-Imidazoleacetate  (cytosol)
   Genes: AXE82_RS11570 and exaC [AXE82_RS00045]
   KEGG R04065

9. L-Histidinol-phosphate phosphohydrolase (rxn02160_c0), EC 3.1.3.15
   H2O + L-histidinol-phosphate → Phosphate + L-Histidinol  (cytosol)
   KEGG R03013

10. L-Histidinol:NAD+ oxidoreductase (rxn02159_c0), EC 1.1.1.23
   NAD + L-Histidinol ⇌ NADH + H+ + L-Histidinal  (cytosol)
   Genes: hisD [AXE82_RS04205]
   KEGG R03012

11. L-Histidinal:NAD+ oxidoreductase (rxn00863_c0), EC 1.1.1.23
   H2O + NAD + L-Histidinal → NADH + 2 H+ + L-Histidine  (cytosol)
   Genes: hisD [AXE82_RS04205]
   KEGG R01163

Genes: hisC, hisG, AXE82_RS00795, hisD, hisIE, hisA, hisF, hisH, AXE82_RS11570, exaC, hisB